Glycerolipid metabolism in Listeria monocytogenes serotype 1/2a str. 99-6370
Subsystem of 1196179.3 (emmamglass/PATHGENN), a genome-scale metabolic model of Listeria monocytogenes serotype 1/2a str. 99-6370. It holds 8 reactions and 18 genes.
The model file names no subsystems; reactions are grouped by the subsystem or pathway that their identifiers have in BiGG, VMH, KEGG or MetaCyc, so a group may be only a fragment of its pathway.
Identifiers like lmo:lmo0927 are KEGG genes, often of other species, which seem to stand in for this genome's matching genes.

1. Phosphatidylglycerol:Membrane-Derived-Oligosaccharide-D-Glucose Glycerophosphotransferase (rxn06850_c), EC 2.7.8.20
   Diglucosyl-diacylglycerol + Phosphatidylglycerol ⇌ Glycerophosphoglycoglycerolipid + 1,2-Diacyl-sn-glycerol  (cytosol)
   Genes: lmo:lmo0927 or coh:EAV92_22245 or orn:DV701_17895

2. ATP:1,2-diacylglycerol 3-phosphotransferase (rxn06139_c), EC 2.7.1.107
   1,2-Diacyl-sn-glycerol + ATP ⇌ 1,2-diacyl-sn-glycerol 3-phosphate + ADP + H+  (cytosol)
   Genes: apr:Apre_0330 or bcy:Bcer98_0300 or lmo:lmo1753 or bmur:ABE28_001040

3. UDPglucose:1,2-diacylglycerol 3-D-glucosyltransferase (rxn06219_c), EC 2.4.1.157, 2.4.1.336
   UDP-glucose + 1,2-Diacyl-sn-glycerol ⇌ Glcbeta1->3acyl2Gro + UDP  (cytosol)
   Genes: gob:Gobs_4704

4. Diacylglycerol Acylhydrolase (rxn15536_c), EC 3.1.1.3, 3.1.1.79
   H2O + 1,2-Diacyl-sn-glycerol ⇌ Carboxylic acid + H+ + Glyceride  (cytosol)
   Genes: rhs:A3Q41_00942

5. Monoacylglycerol Acylhydrolase (rxn15667_c), EC 3.1.1.23, 3.1.1.79
   Glyceride + H2O ⇌ Carboxylic acid + Glycerol + H+  (cytosol)
   Genes: ttz:FHG85_12130 or spik:EXU85_12640 or thb:N186_08475 or nwa:Nwat_1245 or rhs:A3Q41_01757

6. ATP:glycerol 3-phosphotransferase (rxn00615_c), EC 2.7.1.30
   ATP + Glycerol ⇌ ADP + H+ + Glycerol-3-phosphate  (cytosol)
   Genes: lmo:lmo1538 or lmn:LM5578_1116

7. Glycerol:Nad+ 2-Oxidoreductase (rxn00762_c), EC 1.1.1.6
   NAD + Glycerol ⇌ NADH + H+ + Glycerone  (cytosol)
   Genes: tfr:BR63_18785 or lmo:lmo0344

8. Triacylglycerol acylhydrolase (rxn15315_c), EC 3.1.1.3
   Triglyceride + H2O ⇌ 1,2-Diacyl-sn-glycerol + Fatty acid + H+  (cytosol)
   Genes: rhs:A3Q41_00942

Genes: ttz:FHG85_12130, spik:EXU85_12640, thb:N186_08475, nwa:Nwat_1245, rhs:A3Q41_01757, apr:Apre_0330, bcy:Bcer98_0300, lmo:lmo1753, bmur:ABE28_001040, gob:Gobs_4704, lmo:lmo0927, coh:EAV92_22245, orn:DV701_17895, lmo:lmo1538, lmn:LM5578_1116, tfr:BR63_18785, lmo:lmo0344, rhs:A3Q41_00942